A KEGG organism pathway
Organism: Streptomyces spongiicola (Prokaryotes > Bacteria > Actinomycetota > Streptomyces) (part 1 of 9)
Projected from a reference pathway through KEGG orthologs, so not all of it need apply to this organism.

Reaction sequence 1
(1) Acetyl-[acyl-carrier protein] + Malonyl-[acyl-carrier protein] <=> Acetoacetyl-[acp]. Acetyl-[acyl-carrier protein] + Malonyl-[acyl-carrier protein] <=> Acetoacetyl-[acp] + CO2 + Acyl-carrier protein (R04355, EC 2.3.1.179). Catalysed by 3-oxoacyl-[acyl-carrier-protein] synthase II: DDQ41_00130, fabF (DDQ41_05745), DDQ41_16040, DDQ41_16050.
(2) Acetoacetyl-[acp] <=> (3R)-3-Hydroxybutanoyl-[acyl-carrier protein]. (3R)-3-Hydroxybutanoyl-[acyl-carrier protein] + NADP+ <=> Acetoacetyl-[acp] + NADPH + H+ (R04533, EC 1.1.1.100). Catalysed by 3-oxoacyl-[acyl-carrier protein] reductase: DDQ41_00155, DDQ41_02720, fabG (DDQ41_05495), DDQ41_05605, DDQ41_07330, DDQ41_07400, DDQ41_10875, fabG (DDQ41_16100).
(3) (3R)-3-Hydroxybutanoyl-[acyl-carrier protein] <=> But-2-enoyl-[acyl-carrier protein]. (3R)-3-Hydroxybutanoyl-[acyl-carrier protein] <=> But-2-enoyl-[acyl-carrier protein] + H2O (R04428, EC 4.2.1.59). Catalysed by 3-hydroxyacyl-[acyl-carrier-protein] dehydratase: DDQ41_00145, DDQ41_16090, DDQ41_16095.
(4) But-2-enoyl-[acyl-carrier protein] <=> Butyryl-[acp]. Butyryl-[acp] + NADP+ <=> But-2-enoyl-[acyl-carrier protein] + NADPH + H+ (R04430, EC 1.3.1.104). Catalysed by enoyl-[acyl-carrier protein] reductase III: DDQ41_16075.
(5) Butyryl-[acp] + Malonyl-[acyl-carrier protein] <=> 3-Oxohexanoyl-[acp]. Butyryl-[acp] + Malonyl-[acyl-carrier protein] <=> 3-Oxohexanoyl-[acp] + CO2 + Acyl-carrier protein (R04952, EC 2.3.1.179). Catalysed by 3-oxoacyl-[acyl-carrier-protein] synthase II: DDQ41_00130, fabF, DDQ41_16040, DDQ41_16050.
(6) 3-Oxohexanoyl-[acp] <=> (3R)-3-Hydroxyhexanoyl-[acyl-carrier protein]. (3R)-3-Hydroxyhexanoyl-[acyl-carrier protein] + NADP+ <=> 3-Oxohexanoyl-[acp] + NADPH + H+ (R04953, EC 1.1.1.100). Catalysed by 3-oxoacyl-[acyl-carrier protein] reductase: DDQ41_00155, DDQ41_02720, fabG, DDQ41_05605, DDQ41_07330, DDQ41_07400, DDQ41_10875.
(7) (3R)-3-Hydroxyhexanoyl-[acyl-carrier protein] <=> trans-Hex-2-enoyl-[acp]. (3R)-3-Hydroxyhexanoyl-[acyl-carrier protein] <=> trans-Hex-2-enoyl-[acp] + H2O (R04954, EC 4.2.1.59). Catalysed by 3-hydroxyacyl-[acyl-carrier-protein] dehydratase: DDQ41_00145, DDQ41_16090, DDQ41_16095.
(8) trans-Hex-2-enoyl-[acp] <=> Hexanoyl-[acp]. Hexanoyl-[acp] + NADP+ <=> trans-Hex-2-enoyl-[acp] + NADPH + H+ (R04956, EC 1.3.1.104). Catalysed by enoyl-[acyl-carrier protein] reductase III: DDQ41_16075.
(9) Hexanoyl-[acp] + Malonyl-[acyl-carrier protein] <=> 3-Oxooctanoyl-[acp]. Hexanoyl-[acp] + Malonyl-[acyl-carrier protein] <=> 3-Oxooctanoyl-[acp] + CO2 + Acyl-carrier protein (R04957, EC 2.3.1.179). Catalysed by 3-oxoacyl-[acyl-carrier-protein] synthase II: DDQ41_00130, fabF, DDQ41_16040, DDQ41_16050.
(10) 3-Oxooctanoyl-[acp] <=> (3R)-3-Hydroxyoctanoyl-[acyl-carrier protein]. (3R)-3-Hydroxyoctanoyl-[acyl-carrier protein] + NADP+ <=> 3-Oxooctanoyl-[acp] + NADPH + H+ (R04536, EC 1.1.1.100). Catalysed by 3-oxoacyl-[acyl-carrier protein] reductase: DDQ41_00155, DDQ41_02720, fabG, DDQ41_05605, DDQ41_07330, DDQ41_07400, DDQ41_10875.
(11) (3R)-3-Hydroxyoctanoyl-[acyl-carrier protein] <=> trans-Oct-2-enoyl-[acp]. (3R)-3-Hydroxyoctanoyl-[acyl-carrier protein] <=> trans-Oct-2-enoyl-[acp] + H2O (R04537, EC 4.2.1.59). Catalysed by 3-hydroxyacyl-[acyl-carrier-protein] dehydratase: DDQ41_00145, DDQ41_16090, DDQ41_16095.
(12) trans-Oct-2-enoyl-[acp] <=> Octanoyl-[acp]. Octanoyl-[acp] + NADP+ <=> trans-Oct-2-enoyl-[acp] + NADPH + H+ (R04959, EC 1.3.1.104). Catalysed by enoyl-[acyl-carrier protein] reductase III: DDQ41_16075.
(13) Octanoyl-[acp] + Malonyl-[acyl-carrier protein] <=> 3-Oxodecanoyl-[acp]. Octanoyl-[acp] + Malonyl-[acyl-carrier protein] <=> 3-Oxodecanoyl-[acp] + CO2 + Acyl-carrier protein (R04960, EC 2.3.1.179). Catalysed by 3-oxoacyl-[acyl-carrier-protein] synthase II: DDQ41_00130, fabF, DDQ41_16040, DDQ41_16050.
(14) 3-Oxodecanoyl-[acp] <=> (3R)-3-Hydroxydecanoyl-[acyl-carrier protein]. (3R)-3-Hydroxydecanoyl-[acyl-carrier protein] + NADP+ <=> 3-Oxodecanoyl-[acp] + NADPH (R04534, EC 1.1.1.100). Catalysed by 3-oxoacyl-[acyl-carrier protein] reductase: DDQ41_00155, DDQ41_02720, fabG, DDQ41_05605, DDQ41_07330, DDQ41_07400, DDQ41_10875.
(15) (3R)-3-Hydroxydecanoyl-[acyl-carrier protein] <=> trans-Dec-2-enoyl-[acp]. (3R)-3-Hydroxydecanoyl-[acyl-carrier protein] <=> trans-Dec-2-enoyl-[acp] + H2O (R04535, EC 4.2.1.59). Catalysed by 3-hydroxyacyl-[acyl-carrier-protein] dehydratase: DDQ41_00145, DDQ41_16090, DDQ41_16095.
(16) trans-Dec-2-enoyl-[acp] <=> Decanoyl-[acp]. Decanoyl-[acp] + NADP+ <=> trans-Dec-2-enoyl-[acp] + NADPH + H+ (R04962, EC 1.3.1.104). Catalysed by enoyl-[acyl-carrier protein] reductase III: DDQ41_16075.
(17) Decanoyl-[acp] + Malonyl-[acyl-carrier protein] <=> 3-Oxododecanoyl-[acp]. Decanoyl-[acp] + Malonyl-[acyl-carrier protein] <=> 3-Oxododecanoyl-[acp] + CO2 + Acyl-carrier protein (R04963, EC 2.3.1.179). Catalysed by 3-oxoacyl-[acyl-carrier-protein] synthase II: DDQ41_00130, fabF, DDQ41_16040, DDQ41_16050.
(18) 3-Oxododecanoyl-[acp] <=> (3R)-3-Hydroxydodecanoyl-[acyl-carrier protein]. (3R)-3-Hydroxydodecanoyl-[acyl-carrier protein] + NADP+ <=> 3-Oxododecanoyl-[acp] + NADPH + H+ (R04964, EC 1.1.1.100). Catalysed by 3-oxoacyl-[acyl-carrier protein] reductase: DDQ41_00155, DDQ41_02720, fabG, DDQ41_05605, DDQ41_07330, DDQ41_07400, DDQ41_10875.
(19) (3R)-3-Hydroxydodecanoyl-[acyl-carrier protein] <=> trans-Dodec-2-enoyl-[acp]. (3R)-3-Hydroxydodecanoyl-[acyl-carrier protein] <=> trans-Dodec-2-enoyl-[acp] + H2O (R04965, EC 4.2.1.59). Catalysed by 3-hydroxyacyl-[acyl-carrier-protein] dehydratase: DDQ41_00145, DDQ41_16090, DDQ41_16095.
(20) trans-Dodec-2-enoyl-[acp] <=> Dodecanoyl-[acyl-carrier protein]. Dodecanoyl-[acyl-carrier protein] + NADP+ <=> trans-Dodec-2-enoyl-[acp] + NADPH + H+ (R04725, EC 1.3.1.104). Catalysed by enoyl-[acyl-carrier protein] reductase III: DDQ41_16075.
(21) Dodecanoyl-[acyl-carrier protein] + Malonyl-[acyl-carrier protein] <=> 3-Oxotetradecanoyl-[acp]. Dodecanoyl-[acyl-carrier protein] + Malonyl-[acyl-carrier protein] <=> 3-Oxotetradecanoyl-[acp] + CO2 + Acyl-carrier protein (R04726, EC 2.3.1.179). Catalysed by 3-oxoacyl-[acyl-carrier-protein] synthase II: DDQ41_00130, fabF, DDQ41_16040, DDQ41_16050.
(22) 3-Oxotetradecanoyl-[acp] <=> (3R)-3-Hydroxytetradecanoyl-[acyl-carrier protein]. (3R)-3-Hydroxytetradecanoyl-[acyl-carrier protein] + NADP+ <=> 3-Oxotetradecanoyl-[acp] + NADPH + H+ (R04566, EC 1.1.1.100). Catalysed by 3-oxoacyl-[acyl-carrier protein] reductase: DDQ41_00155, DDQ41_02720, fabG, DDQ41_05605, DDQ41_07330, DDQ41_07400, DDQ41_10875.
(23) (3R)-3-Hydroxytetradecanoyl-[acyl-carrier protein] <=> trans-Tetradec-2-enoyl-[acp]. (3R)-3-Hydroxytetradecanoyl-[acyl-carrier protein] <=> trans-Tetradec-2-enoyl-[acp] + H2O (R04568, EC 4.2.1.59). Catalysed by 3-hydroxyacyl-[acyl-carrier-protein] dehydratase: DDQ41_00145, DDQ41_16090, DDQ41_16095.
(24) trans-Tetradec-2-enoyl-[acp] <=> Tetradecanoyl-[acp]. Tetradecanoyl-[acp] + NADP+ <=> trans-Tetradec-2-enoyl-[acp] + NADPH + H+ (R04967, EC 1.3.1.104). Catalysed by enoyl-[acyl-carrier protein] reductase III: DDQ41_16075.
(25) Tetradecanoyl-[acp] + Malonyl-[acyl-carrier protein] <=> 3-Oxohexadecanoyl-[acp]. Tetradecanoyl-[acp] + Malonyl-[acyl-carrier protein] <=> 3-Oxohexadecanoyl-[acp] + CO2 + Acyl-carrier protein (R04968, EC 2.3.1.179). Catalysed by 3-oxoacyl-[acyl-carrier-protein] synthase II: DDQ41_00130, fabF, DDQ41_16040, DDQ41_16050.
(26) 3-Oxohexadecanoyl-[acp] <=> (3R)-3-Hydroxypalmitoyl-[acyl-carrier protein]. (3R)-3-Hydroxypalmitoyl-[acyl-carrier protein] + NADP+ <=> 3-Oxohexadecanoyl-[acp] + NADPH + H+ (R04543, EC 1.1.1.100). Catalysed by 3-oxoacyl-[acyl-carrier protein] reductase: DDQ41_00155, DDQ41_02720, fabG, DDQ41_05605, DDQ41_07330, DDQ41_07400, DDQ41_10875.
(27) (3R)-3-Hydroxypalmitoyl-[acyl-carrier protein] <=> trans-Hexadec-2-enoyl-[acp]. (3R)-3-Hydroxypalmitoyl-[acyl-carrier protein] <=> trans-Hexadec-2-enoyl-[acp] + H2O (R04544, EC 4.2.1.59). Catalysed by 3-hydroxyacyl-[acyl-carrier-protein] dehydratase: DDQ41_00145, DDQ41_16090, DDQ41_16095.
(28) trans-Hexadec-2-enoyl-[acp] <=> Hexadecanoyl-[acp]. Hexadecanoyl-[acp] + NADP+ <=> trans-Hexadec-2-enoyl-[acp] + NADPH + H+ (R04970, EC 1.3.1.104). Catalysed by enoyl-[acyl-carrier protein] reductase III: DDQ41_16075.

Reaction sequence 2 (genes listed for only part of it)
(1) Palmitoyl-CoA <=> trans-Hexadec-2-enoyl-CoA. Palmitoyl-CoA + FAD <=> trans-Hexadec-2-enoyl-CoA + FADH2 (R01279, EC 1.3.8.7, 1.3.8.8). Catalysed by acyl-CoA dehydrogenase: DDQ41_01980, DDQ41_25830, DDQ41_30355; long-chain-acyl-CoA dehydrogenase: DDQ41_07260, DDQ41_28365.
(2) trans-Hexadec-2-enoyl-CoA <=> (S)-3-Hydroxyhexadecanoyl-CoA. (S)-3-Hydroxyhexadecanoyl-CoA <=> trans-Hexadec-2-enoyl-CoA + H2O (R04738, EC 4.2.1.17). Catalysed by enoyl-CoA hydratase: DDQ41_20285; 3-hydroxyacyl-CoA dehydrogenase / enoyl-CoA hydratase / 3-hydroxybutyryl-CoA epimerase: DDQ41_28375.
(3) (S)-3-Hydroxyhexadecanoyl-CoA <=> 3-Oxopalmitoyl-CoA. (S)-3-Hydroxyhexadecanoyl-CoA + NAD+ <=> 3-Oxopalmitoyl-CoA + NADH + H+ (R04737, EC 1.1.1.35). Catalysed by 3-hydroxyacyl-CoA dehydrogenase / enoyl-CoA hydratase / 3-hydroxybutyryl-CoA epimerase: DDQ41_28375.
(4) 3-Oxopalmitoyl-CoA <=> Tetradecanoyl-CoA + Acetyl-CoA. Tetradecanoyl-CoA + Acetyl-CoA <=> CoA + 3-Oxopalmitoyl-CoA (R03991, EC 2.3.1.16). Catalysed by acetyl-CoA acyltransferase: DDQ41_02710, DDQ41_04605, DDQ41_04475, DDQ41_26075.
(5) Tetradecanoyl-CoA <=> trans-Tetradec-2-enoyl-CoA. Tetradecanoyl-CoA + FAD <=> trans-Tetradec-2-enoyl-CoA + FADH2 (R03990, EC 1.3.8.7, 1.3.8.8). Catalysed by acyl-CoA dehydrogenase: DDQ41_01980, DDQ41_25830, DDQ41_30355; long-chain-acyl-CoA dehydrogenase: DDQ41_07260, DDQ41_28365.
(6) trans-Tetradec-2-enoyl-CoA <=> (S)-3-Hydroxytetradecanoyl-CoA. (S)-3-Hydroxytetradecanoyl-CoA <=> trans-Tetradec-2-enoyl-CoA + H2O (R04740, EC 4.2.1.17). Catalysed by enoyl-CoA hydratase: DDQ41_20285; 3-hydroxyacyl-CoA dehydrogenase / enoyl-CoA hydratase / 3-hydroxybutyryl-CoA epimerase: DDQ41_28375.
(7) (S)-3-Hydroxytetradecanoyl-CoA <=> 3-Oxotetradecanoyl-CoA. (S)-3-Hydroxytetradecanoyl-CoA + NAD+ <=> 3-Oxotetradecanoyl-CoA + NADH (R04739, EC 1.1.1.35). Catalysed by 3-hydroxyacyl-CoA dehydrogenase / enoyl-CoA hydratase / 3-hydroxybutyryl-CoA epimerase: DDQ41_28375.
(8) 3-Oxotetradecanoyl-CoA <=> Lauroyl-CoA + Acetyl-CoA. Lauroyl-CoA + Acetyl-CoA <=> CoA + 3-Oxotetradecanoyl-CoA (R03858, EC 2.3.1.16). Catalysed by acetyl-CoA acyltransferase: DDQ41_02710, DDQ41_04605, DDQ41_04475, DDQ41_26075.
(9) Lauroyl-CoA <=> 2-trans-Dodecenoyl-CoA. Lauroyl-CoA + FAD <=> 2-trans-Dodecenoyl-CoA + FADH2 (R03857, EC 1.3.8.7, 1.3.8.8). Catalysed by acyl-CoA dehydrogenase: DDQ41_01980, DDQ41_25830, DDQ41_30355; long-chain-acyl-CoA dehydrogenase: DDQ41_07260, DDQ41_28365.
(10) 2-trans-Dodecenoyl-CoA <=> (S)-3-Hydroxydodecanoyl-CoA. (S)-3-Hydroxydodecanoyl-CoA <=> 2-trans-Dodecenoyl-CoA + H2O (R04170, EC 4.2.1.17). Catalysed by enoyl-CoA hydratase: DDQ41_20285; 3-hydroxyacyl-CoA dehydrogenase / enoyl-CoA hydratase / 3-hydroxybutyryl-CoA epimerase: DDQ41_28375.
(11) (S)-3-Hydroxydodecanoyl-CoA <=> 3-Oxododecanoyl-CoA. (S)-3-Hydroxydodecanoyl-CoA + NAD+ <=> 3-Oxododecanoyl-CoA + NADH + H+ (R04741, EC 1.1.1.35). Catalysed by 3-hydroxyacyl-CoA dehydrogenase / enoyl-CoA hydratase / 3-hydroxybutyryl-CoA epimerase: DDQ41_28375.
(12) 3-Oxododecanoyl-CoA <=> Decanoyl-CoA + Acetyl-CoA. Decanoyl-CoA + Acetyl-CoA <=> CoA + 3-Oxododecanoyl-CoA (R04742, EC 2.3.1.16). Catalysed by acetyl-CoA acyltransferase: DDQ41_02710, DDQ41_04605, DDQ41_04475, DDQ41_26075.
(13) Decanoyl-CoA <=> trans-Dec-2-enoyl-CoA. Decanoyl-CoA + FAD <=> trans-Dec-2-enoyl-CoA + FADH2 (R04754, EC 1.3.8.7, 1.3.8.8). Catalysed by acyl-CoA dehydrogenase: DDQ41_01980, DDQ41_25830, DDQ41_30355; long-chain-acyl-CoA dehydrogenase: DDQ41_07260, DDQ41_28365.
(14) trans-Dec-2-enoyl-CoA <=> (S)-Hydroxydecanoyl-CoA. (S)-Hydroxydecanoyl-CoA <=> trans-Dec-2-enoyl-CoA + H2O (R04744, EC 4.2.1.17). Catalysed by enoyl-CoA hydratase: DDQ41_20285; 3-hydroxyacyl-CoA dehydrogenase / enoyl-CoA hydratase / 3-hydroxybutyryl-CoA epimerase: DDQ41_28375.
(15) (S)-Hydroxydecanoyl-CoA <=> 3-Oxodecanoyl-CoA. Reaction R04743. No gene is listed for this step.
(16) 3-Oxodecanoyl-CoA <=> Octanoyl-CoA + Acetyl-CoA. Octanoyl-CoA + Acetyl-CoA <=> CoA + 3-Oxodecanoyl-CoA (R03778, EC 2.3.1.16). Catalysed by acetyl-CoA acyltransferase: DDQ41_02710, DDQ41_04605, DDQ41_04475, DDQ41_26075.
(17) Octanoyl-CoA <=> trans-Oct-2-enoyl-CoA. Octanoyl-CoA + FAD <=> trans-Oct-2-enoyl-CoA + FADH2 (R03777, EC 1.3.8.7, 1.3.8.8). Catalysed by acyl-CoA dehydrogenase: DDQ41_01980, DDQ41_25830, DDQ41_30355; long-chain-acyl-CoA dehydrogenase: DDQ41_07260, DDQ41_28365.
(18) trans-Oct-2-enoyl-CoA <=> (S)-3-Hydroxyoctanoyl-CoA. (S)-3-Hydroxyoctanoyl-CoA <=> trans-Oct-2-enoyl-CoA + H2O (R04746, EC 4.2.1.17). Catalysed by enoyl-CoA hydratase: DDQ41_20285; 3-hydroxyacyl-CoA dehydrogenase / enoyl-CoA hydratase / 3-hydroxybutyryl-CoA epimerase: DDQ41_28375.
(19) (S)-3-Hydroxyoctanoyl-CoA <=> 3-Oxooctanoyl-CoA. (S)-3-Hydroxyoctanoyl-CoA + NAD+ <=> 3-Oxooctanoyl-CoA + NADH + H+ (R04745, EC 1.1.1.35). Catalysed by 3-hydroxyacyl-CoA dehydrogenase / enoyl-CoA hydratase / 3-hydroxybutyryl-CoA epimerase: DDQ41_28375.
(20) 3-Oxooctanoyl-CoA <=> Hexanoyl-CoA + Acetyl-CoA. Hexanoyl-CoA + Acetyl-CoA <=> CoA + 3-Oxooctanoyl-CoA (R04747, EC 2.3.1.16). Catalysed by acetyl-CoA acyltransferase: DDQ41_02710, DDQ41_04605, DDQ41_04475, DDQ41_26075.
(21) Hexanoyl-CoA <=> trans-Hex-2-enoyl-CoA. Hexanoyl-CoA + FAD <=> trans-Hex-2-enoyl-CoA + FADH2 (R04751, EC 1.3.8.7, 1.3.8.8). Catalysed by acyl-CoA dehydrogenase: DDQ41_01980, DDQ41_25830, DDQ41_30355; long-chain-acyl-CoA dehydrogenase: DDQ41_07260, DDQ41_28365.
(22) trans-Hex-2-enoyl-CoA <=> (S)-Hydroxyhexanoyl-CoA. (S)-Hydroxyhexanoyl-CoA <=> trans-Hex-2-enoyl-CoA + H2O (R04749, EC 4.2.1.17). Catalysed by enoyl-CoA hydratase: DDQ41_20285; 3-hydroxyacyl-CoA dehydrogenase / enoyl-CoA hydratase / 3-hydroxybutyryl-CoA epimerase: DDQ41_28375.
(23) (S)-Hydroxyhexanoyl-CoA <=> 3-Oxohexanoyl-CoA. (S)-Hydroxyhexanoyl-CoA + NAD+ <=> 3-Oxohexanoyl-CoA + NADH + H+ (R04748, EC 1.1.1.35). Catalysed by 3-hydroxyacyl-CoA dehydrogenase / enoyl-CoA hydratase / 3-hydroxybutyryl-CoA epimerase: DDQ41_28375.
(24) 3-Oxohexanoyl-CoA <=> Butanoyl-CoA + Acetyl-CoA. Acetyl-CoA + Butanoyl-CoA <=> CoA + 3-Oxohexanoyl-CoA (R01177, EC 2.3.1.16, 2.3.1.9). Catalysed by acetyl-CoA C-acetyltransferase: DDQ41_02710, DDQ41_04605, DDQ41_09055, DDQ41_12785, DDQ41_20040, DDQ41_28370, DDQ41_30275; acetyl-CoA acyltransferase: DDQ41_02710, DDQ41_04605, DDQ41_04475, DDQ41_26075.
(25) Butanoyl-CoA <=> Crotonoyl-CoA. Butanoyl-CoA + FAD <=> FADH2 + Crotonoyl-CoA (R01175, EC 1.3.8.7). Catalysed by acyl-CoA dehydrogenase: DDQ41_01980, DDQ41_25830, DDQ41_30355.
(26) Crotonoyl-CoA <=> (S)-3-Hydroxybutanoyl-CoA. (S)-3-Hydroxybutanoyl-CoA <=> Crotonoyl-CoA + H2O (R03026, EC 4.2.1.17). Catalysed by enoyl-CoA hydratase: DDQ41_20285; 3-hydroxyacyl-CoA dehydrogenase / enoyl-CoA hydratase / 3-hydroxybutyryl-CoA epimerase: DDQ41_28375.
(27) (S)-3-Hydroxybutanoyl-CoA <=> Acetoacetyl-CoA. (S)-3-Hydroxybutanoyl-CoA + NAD+ <=> Acetoacetyl-CoA + NADH + H+ (R01975, EC 1.1.1.35). Catalysed by 3-hydroxyacyl-CoA dehydrogenase / enoyl-CoA hydratase / 3-hydroxybutyryl-CoA epimerase: DDQ41_28375.
(28) Acetoacetyl-CoA <=> Acetyl-CoA. 2 Acetyl-CoA <=> CoA + Acetoacetyl-CoA (R00238, EC 2.3.1.16, 2.3.1.9). Catalysed by acetyl-CoA C-acetyltransferase: DDQ41_02710, DDQ41_04605, DDQ41_09055, DDQ41_12785, DDQ41_20040, DDQ41_28370, DDQ41_30275; acetyl-CoA acyltransferase: DDQ41_02710, DDQ41_04605, DDQ41_04475, DDQ41_26075.

Reaction sequence 3
(1) Acetyl-CoA + Oxaloacetate <=> Citrate. Citrate + CoA <=> Acetyl-CoA + H2O + Oxaloacetate (R00351, EC 2.3.3.1). Catalysed by citrate synthase: DDQ41_07120, DDQ41_13350, DDQ41_24545, DDQ41_24550.
(2) Citrate <=> Isocitrate. Citrate <=> cis-Aconitate + H2O (R01325, EC 4.2.1.3). Catalysed by aconitate hydratase A / 2-methylisocitrate dehydratase: acnA (DDQ41_25970). Then: Isocitrate <=> cis-Aconitate + H2O (R01900, EC 4.2.1.3). Catalysed by aconitate hydratase A / 2-methylisocitrate dehydratase: acnA. Alternatively: Citrate <=> Isocitrate (R01324, EC 4.2.1.3). Catalysed by aconitate hydratase A / 2-methylisocitrate dehydratase: acnA.
(3) Isocitrate <=> 2-Oxoglutarate. Isocitrate + NADP+ <=> Oxalosuccinate + NADPH + H+ (R01899, EC 1.1.1.42). Catalysed by isocitrate dehydrogenase: DDQ41_09850. Then: Oxalosuccinate <=> 2-Oxoglutarate + CO2 (R00268, EC 1.1.1.42). Catalysed by isocitrate dehydrogenase: DDQ41_09850. Alternatively: Isocitrate + NADP+ <=> 2-Oxoglutarate + CO2 + NADPH + H+ (R00267, EC 1.1.1.42). Catalysed by isocitrate dehydrogenase: DDQ41_09850.
(4) 2-Oxoglutarate + Enzyme N6-(lipoyl)lysine => [Dihydrolipoyllysine-residue succinyltransferase] S-succinyldihydrolipoyllysine. 2-Oxoglutarate + Thiamin diphosphate <=> 3-Carboxy-1-hydroxypropyl-ThPP + CO2 (R00621, EC 1.2.4.2). Catalysed by multifunctional 2-oxoglutarate metabolism enzyme: kgd (DDQ41_23355). Then: 3-Carboxy-1-hydroxypropyl-ThPP + Enzyme N6-(lipoyl)lysine <=> [Dihydrolipoyllysine-residue succinyltransferase] S-succinyldihydrolipoyllysine + Thiamin diphosphate (R03316, EC 1.2.4.2). Catalysed by multifunctional 2-oxoglutarate metabolism enzyme: kgd. Alternatively: 2-Oxoglutarate + Enzyme N6-(lipoyl)lysine <=> [Dihydrolipoyllysine-residue succinyltransferase] S-succinyldihydrolipoyllysine + CO2 (R01700, EC 1.2.4.2). Catalysed by multifunctional 2-oxoglutarate metabolism enzyme: kgd.
(5) [Dihydrolipoyllysine-residue succinyltransferase] S-succinyldihydrolipoyllysine => Succinyl-CoA + Enzyme N6-(dihydrolipoyl)lysine. Succinyl-CoA + Enzyme N6-(dihydrolipoyl)lysine <=> CoA + [Dihydrolipoyllysine-residue succinyltransferase] S-succinyldihydrolipoyllysine (R02570, EC 2.3.1.61). Catalysed by multifunctional 2-oxoglutarate metabolism enzyme: kgd.
(6) Enzyme N6-(dihydrolipoyl)lysine <=> Enzyme N6-(lipoyl)lysine. Enzyme N6-(dihydrolipoyl)lysine + NAD+ <=> Enzyme N6-(lipoyl)lysine + NADH + H+ (R07618, EC 1.8.1.4). Catalysed by dihydrolipoyl dehydrogenase: lpdA (DDQ41_03590).
* Alternative to steps 4-5: 2-Oxoglutarate <=> Succinyl-CoA. 2 Reduced ferredoxin + Succinyl-CoA + CO2 + 2 H+ <=> 2 Oxidized ferredoxin + 2-Oxoglutarate + CoA (R01197, EC 1.2.7.11, 1.2.7.3). Catalysed by 2-oxoglutarate/2-oxoacid ferredoxin oxidoreductase subunit alpha: DDQ41_18610; 2-oxoglutarate/2-oxoacid ferredoxin oxidoreductase subunit beta: DDQ41_18605.
(7) Succinyl-CoA <=> Succinate. ATP + Succinate + CoA <=> ADP + Orthophosphate + Succinyl-CoA (R00405, EC 6.2.1.5). Catalysed by succinyl-CoA synthetase alpha subunit: DDQ41_21265; succinyl-CoA synthetase beta subunit: DDQ41_21260.
(8) Succinate <=> Fumarate. Quinone + Succinate <=> Hydroquinone + Fumarate (R02164, EC 1.3.5.1). Catalysed by succinate dehydrogenase flavoprotein subunit: DDQ41_21510, DDQ41_22495, DDQ41_29405; succinate dehydrogenase iron-sulfur subunit: DDQ41_21505, DDQ41_22490, DDQ41_29410; succinate dehydrogenase cytochrome b subunit: sdhC (DDQ41_21520), DDQ41_29400; succinate dehydrogenase membrane anchor subunit: DDQ41_21515.
(9) Fumarate <=> (S)-Malate. (S)-Malate <=> Fumarate + H2O (R01082, EC 4.2.1.2). Catalysed by fumarate hydratase, class I: DDQ41_22310; fumarate hydratase, class II: aspA (DDQ41_22300).
(10) (S)-Malate <=> Oxaloacetate. (S)-Malate + NAD+ <=> Oxaloacetate + NADH + H+ (R00342, EC 1.1.1.37). Catalysed by malate dehydrogenase: DDQ41_21325.

Reaction sequence 4
(1) beta-D-Glucose 6-phosphate <=> D-Glucono-1,5-lactone 6-phosphate. beta-D-Glucose 6-phosphate + NADP+ <=> D-Glucono-1,5-lactone 6-phosphate + NADPH + H+ (R02736, EC 1.1.1.363, 1.1.1.49). Catalysed by glucose-6-phosphate 1-dehydrogenase: DDQ41_02295, zwf (DDQ41_26305). Alternatively: beta-D-Glucose 6-phosphate + NAD+ <=> D-Glucono-1,5-lactone 6-phosphate + NADH + H+ (R10907, EC 1.1.1.363). Catalysed by glucose-6-phosphate 1-dehydrogenase: DDQ41_02295, zwf.
(2) D-Glucono-1,5-lactone 6-phosphate <=> 6-Phospho-D-gluconate. D-Glucono-1,5-lactone 6-phosphate + H2O <=> 6-Phospho-D-gluconate (R02035, EC 3.1.1.31). Catalysed by 6-phosphogluconolactonase: pgl (DDQ41_02305).
(3) 6-Phospho-D-gluconate <=> D-Ribulose 5-phosphate. 6-Phospho-D-gluconate + NADP+ <=> D-Ribulose 5-phosphate + CO2 + NADPH + H+ (R01528, EC 1.1.1.44). Catalysed by 6-phosphogluconate dehydrogenase: gnd (DDQ41_15825), gnd (DDQ41_26300), DDQ41_29235. Alternatively: 6-Phospho-D-gluconate + NAD+ <=> D-Ribulose 5-phosphate + CO2 + NADH + H+ (R10221, EC 1.1.1.343). Catalysed by 6-phosphogluconate dehydrogenase: gnd, DDQ41_29235.
(4) D-Ribulose 5-phosphate <=> D-Xylulose 5-phosphate (R01529, EC 5.1.3.1). Catalysed by ribulose-phosphate 3-epimerase: rpe (DDQ41_11390).
(5) From the product of step 3: D-Ribulose 5-phosphate <=> D-Ribose 5-phosphate. D-Ribose 5-phosphate <=> D-Ribulose 5-phosphate (R01056, EC 5.3.1.6). Catalysed by ribose 5-phosphate isomerase B: DDQ41_06800.
(6) D-Ribose 5-phosphate + D-Xylulose 5-phosphate <=> Sedoheptulose 7-phosphate + D-Glyceraldehyde 3-phosphate. Sedoheptulose 7-phosphate + D-Glyceraldehyde 3-phosphate <=> D-Ribose 5-phosphate + D-Xylulose 5-phosphate (R01641, EC 2.2.1.1). Catalysed by transketolase: DDQ41_00670, DDQ41_02285, tkt (DDQ41_26295).
(7) Sedoheptulose 7-phosphate + D-Glyceraldehyde 3-phosphate <=> D-Erythrose 4-phosphate + D-Fructose 6-phosphate (R08575, EC 2.2.1.2). Catalysed by transaldolase: tal (DDQ41_02290).
(8) D-Erythrose 4-phosphate + D-Xylulose 5-phosphate <=> D-Fructose 6-phosphate + D-Glyceraldehyde 3-phosphate. D-Fructose 6-phosphate + D-Glyceraldehyde 3-phosphate <=> D-Erythrose 4-phosphate + D-Xylulose 5-phosphate (R01067, EC 2.2.1.1). Catalysed by transketolase: DDQ41_00670, DDQ41_02285, tkt.
(9) D-Fructose 6-phosphate <=> alpha-D-Glucose 6-phosphate. alpha-D-Glucose 6-phosphate <=> D-Fructose 6-phosphate (R13199, EC 5.3.1.9). Catalysed by glucose-6-phosphate isomerase: DDQ41_02320.
(10) alpha-D-Glucose 6-phosphate <=> beta-D-Glucose 6-phosphate (R02739, EC 5.3.1.9). Catalysed by glucose-6-phosphate isomerase: DDQ41_02320.

Reaction sequence 5
(1) Pyruvate <=> (S)-2-Acetolactate. (S)-2-Acetolactate + CO2 <=> 2 Pyruvate (R00226, EC 2.2.1.6). Catalysed by acetolactate synthase I/II/III large subunit: DDQ41_07170, DDQ41_20525, DDQ41_21065; acetolactate synthase I/III small subunit: DDQ41_20530.
(2) (S)-2-Acetolactate <=> 3-Hydroxy-3-methyl-2-oxobutanoic acid (R05071, EC 1.1.1.86). Catalysed by ketol-acid reductoisomerase: DDQ41_20535.
(3) 3-Hydroxy-3-methyl-2-oxobutanoic acid => (R)-2,3-Dihydroxy-3-methylbutanoate. (R)-2,3-Dihydroxy-3-methylbutanoate + NADP+ <=> 3-Hydroxy-3-methyl-2-oxobutanoic acid + NADPH + H+ (R04440, EC 1.1.1.86). Catalysed by ketol-acid reductoisomerase: DDQ41_20535.
* Alternative to steps 2-3: (S)-2-Acetolactate => (R)-2,3-Dihydroxy-3-methylbutanoate. (R)-2,3-Dihydroxy-3-methylbutanoate + NADP+ <=> (S)-2-Acetolactate + NADPH + H+ (R04439, EC 1.1.1.86). Catalysed by ketol-acid reductoisomerase: DDQ41_20535.
(4) (R)-2,3-Dihydroxy-3-methylbutanoate <=> 3-Methyl-2-oxobutanoic acid. (R)-2,3-Dihydroxy-3-methylbutanoate <=> 3-Methyl-2-oxobutanoic acid + H2O (R04441, EC 4.2.1.9). Catalysed by dihydroxy-acid dehydratase: DDQ41_18105.
(5) 3-Methyl-2-oxobutanoic acid <=> L-Valine. L-Valine + 2-Oxoglutarate <=> 3-Methyl-2-oxobutanoic acid + L-Glutamate (R01214, EC 2.6.1.42). Catalysed by branched-chain amino acid aminotransferase: DDQ41_01230, DDQ41_20575.
(6) New starting compound: 2-Oxobutanoate <=> (S)-2-Aceto-2-hydroxybutanoate. Pyruvate + 2-Oxobutanoate <=> (S)-2-Aceto-2-hydroxybutanoate + CO2 (R08648, EC 2.2.1.6). Catalysed by acetolactate synthase I/II/III large subunit: DDQ41_07170, DDQ41_20525, DDQ41_21065; acetolactate synthase I/III small subunit: DDQ41_20530.
(7) (S)-2-Aceto-2-hydroxybutanoate <=> (R)-3-Hydroxy-3-methyl-2-oxopentanoate (R05069, EC 1.1.1.86). Catalysed by ketol-acid reductoisomerase: DDQ41_20535.
(8) (R)-3-Hydroxy-3-methyl-2-oxopentanoate => (R)-2,3-Dihydroxy-3-methylpentanoate. (R)-2,3-Dihydroxy-3-methylpentanoate + NADP+ <=> (R)-3-Hydroxy-3-methyl-2-oxopentanoate + NADPH + H+ (R05068, EC 1.1.1.86). Catalysed by ketol-acid reductoisomerase: DDQ41_20535.
(9) (R)-2,3-Dihydroxy-3-methylpentanoate <=> (S)-3-Methyl-2-oxopentanoic acid. (R)-2,3-Dihydroxy-3-methylpentanoate <=> (S)-3-Methyl-2-oxopentanoic acid + H2O (R05070, EC 4.2.1.9). Catalysed by dihydroxy-acid dehydratase: DDQ41_18105.
(10) (S)-3-Methyl-2-oxopentanoic acid <=> L-Isoleucine. L-Isoleucine + 2-Oxoglutarate <=> (S)-3-Methyl-2-oxopentanoic acid + L-Glutamate (R02199, EC 2.6.1.42). Catalysed by branched-chain amino acid aminotransferase: DDQ41_01230, DDQ41_20575.

Reaction sequence 6
(1) 5-Phospho-alpha-D-ribose 1-diphosphate + L-Glutamine <=> 5-Phosphoribosylamine. 5-Phosphoribosylamine + Diphosphate + L-Glutamate <=> L-Glutamine + 5-Phospho-alpha-D-ribose 1-diphosphate + H2O (R01072, EC 2.4.2.14). Catalysed by amidophosphoribosyltransferase: DDQ41_14730.
(2) 5-Phosphoribosylamine <=> 5'-Phosphoribosylglycinamide. ATP + 5-Phosphoribosylamine + Glycine <=> ADP + Orthophosphate + 5'-Phosphoribosylglycinamide (R04144, EC 6.3.4.13). Catalysed by phosphoribosylamine---glycine ligase: DDQ41_14805.
(3) 5'-Phosphoribosylglycinamide <=> 5'-Phosphoribosyl-N-formylglycinamide. 10-Formyltetrahydrofolate + 5'-Phosphoribosylglycinamide <=> Tetrahydrofolate + 5'-Phosphoribosyl-N-formylglycinamide (R04325, EC 2.1.2.2). Catalysed by phosphoribosylglycinamide formyltransferase 1: DDQ41_00090, DDQ41_21290.
(4) 5'-Phosphoribosyl-N-formylglycinamide <=> 2-(Formamido)-N1-(5'-phosphoribosyl)acetamidine. ATP + 5'-Phosphoribosyl-N-formylglycinamide + L-Glutamine + H2O <=> ADP + Orthophosphate + 2-(Formamido)-N1-(5'-phosphoribosyl)acetamidine + L-Glutamate (R04463, EC 6.3.5.3). Catalysed by phosphoribosylformylglycinamidine synthase subunit PurS: DDQ41_14760; phosphoribosylformylglycinamidine synthase subunit PurQ / glutaminase: DDQ41_14755; phosphoribosylformylglycinamidine synthase subunit PurL: DDQ41_14750.
(5) 2-(Formamido)-N1-(5'-phosphoribosyl)acetamidine <=> Aminoimidazole ribotide. ATP + 2-(Formamido)-N1-(5'-phosphoribosyl)acetamidine <=> ADP + Orthophosphate + Aminoimidazole ribotide (R04208, EC 6.3.3.1). Catalysed by phosphoribosylformylglycinamidine cyclo-ligase: DDQ41_14725.
(6) Aminoimidazole ribotide <=> 5-Carboxyamino-1-(5-phospho-D-ribosyl)imidazole. ATP + Aminoimidazole ribotide + HCO3- <=> ADP + Orthophosphate + 5-Carboxyamino-1-(5-phospho-D-ribosyl)imidazole (R07404, EC 6.3.4.18). Catalysed by 5-(carboxyamino)imidazole ribonucleotide synthase: DDQ41_08825.
(7) 5-Carboxyamino-1-(5-phospho-D-ribosyl)imidazole <=> 1-(5-Phospho-D-ribosyl)-5-amino-4-imidazolecarboxylate (R07405, EC 5.4.99.18). Catalysed by 5-(carboxyamino)imidazole ribonucleotide mutase: purE (DDQ41_08820).
(8) 1-(5-Phospho-D-ribosyl)-5-amino-4-imidazolecarboxylate <=> 1-(5'-Phosphoribosyl)-5-amino-4-(N-succinocarboxamide)-imidazole. ATP + 1-(5-Phospho-D-ribosyl)-5-amino-4-imidazolecarboxylate + L-Aspartate <=> ADP + Orthophosphate + 1-(5'-Phosphoribosyl)-5-amino-4-(N-succinocarboxamide)-imidazole (R04591, EC 6.3.2.6). Catalysed by phosphoribosylaminoimidazole-succinocarboxamide synthase: DDQ41_14790.
(9) 1-(5'-Phosphoribosyl)-5-amino-4-(N-succinocarboxamide)-imidazole <=> 1-(5'-Phosphoribosyl)-5-amino-4-imidazolecarboxamide. 1-(5'-Phosphoribosyl)-5-amino-4-(N-succinocarboxamide)-imidazole <=> Fumarate + 1-(5'-Phosphoribosyl)-5-amino-4-imidazolecarboxamide (R04559, EC 4.3.2.2). Catalysed by adenylosuccinate lyase: DDQ41_10595.
(10) 1-(5'-Phosphoribosyl)-5-amino-4-imidazolecarboxamide <=> 1-(5'-Phosphoribosyl)-5-formamido-4-imidazolecarboxamide. 10-Formyltetrahydrofolate + 1-(5'-Phosphoribosyl)-5-amino-4-imidazolecarboxamide <=> Tetrahydrofolate + 1-(5'-Phosphoribosyl)-5-formamido-4-imidazolecarboxamide (R04560, EC 2.1.2.3). Catalysed by phosphoribosylaminoimidazolecarboxamide formyltransferase / IMP cyclohydrolase: purH (DDQ41_21295).
(11) 1-(5'-Phosphoribosyl)-5-formamido-4-imidazolecarboxamide <=> IMP. IMP + H2O <=> 1-(5'-Phosphoribosyl)-5-formamido-4-imidazolecarboxamide (R01127, EC 3.5.4.10). Catalysed by phosphoribosylaminoimidazolecarboxamide formyltransferase / IMP cyclohydrolase: purH.

Reaction sequence 7
(1) alpha-D-Glucose <=> alpha-D-Glucose 6-phosphate. ATP + alpha-D-Glucose <=> ADP + alpha-D-Glucose 6-phosphate (R01786, EC 2.7.1.2). Catalysed by glucokinase: DDQ41_03320, DDQ41_10100, DDQ41_13905, DDQ41_23490. Alternatively: Polyphosphate + alpha-D-Glucose <=> Polyphosphate + alpha-D-Glucose 6-phosphate (R02189, EC 2.7.1.63). Catalysed by polyphosphate glucokinase: DDQ41_22360.
(2) alpha-D-Glucose 6-phosphate <=> D-Fructose 6-phosphate. Reaction R13199 (DDQ41_02320), as in step 9 of reaction sequence 4.

The pathway described above: Metabolic pathways - Streptomyces spongiicola
KEGG pathway sspo01100
Class: Pathway map
